One subsystem of filtered-Reactions.tbl (DriesClose/Validation-PaRMMoSaHN), a genome-scale metabolic model of an organism or community that the file does not name: 6 reactions and 4 genes.

reaction | equation | compartment | EC | gene rule | PMID
Thiamin hydrolase | H2O + Thiamin -> H+ + Toxopyrimidine + 4-Methyl-5--2-hydroxyethyl-thiazole | cytosol | 3.5.99.2 | KDHFCO_10160 | -
ATP:4-amino-5-hydroxymethyl-2-methylpyrimidine 5-phosphotransferase | ATP + Toxopyrimidine -> H+ + ADP + 4-Amino-5-phosphomethyl-2-methylpyrimidine | cytosol | 2.7.1.49 | KDHFCO_06345 | -
ATP:4-amino-2-methyl-5-phosphomethylpyrimidine phosphotransferase | H+ + ATP + 4-Amino-5-phosphomethyl-2-methylpyrimidine <-> ADP + 4-Amino-2-methyl-5-diphosphomethylpyrimidine | cytosol | 2.7.4.7 | KDHFCO_06345 | -
2-methyl-4-amino-5-hydroxymethylpyrimidine-diphosphate:4-methyl-5-(2-phosphoethyl)-thiazole 2-methyl-4-aminopyridine-5-methenyltransferase | 4-Methyl-5--2-phosphoethyl-thiazole + 4-Amino-2-methyl-5-diphosphomethylpyrimidine -> PPi + Thiamine phosphate | cytosol | 2.5.1.3 | KDHFCO_06350 | -
thiamine-phosphate diphosphorylase | H+ + 4-Amino-2-methyl-5-diphosphomethylpyrimidine + 2-(2-Carboxy-4-methylthiazol-5-yl)ethyl phosphate -> PPi + CO2 + Thiamine phosphate | cytosol | 2.5.1.3 | KDHFCO_06350 | -
ATP:4-methyl-5-(2-hydroxyethyl)-thiazole 2-phosphotransferase | ATP + 4-Methyl-5--2-hydroxyethyl-thiazole -> H+ + ADP + 4-Methyl-5--2-phosphoethyl-thiazole | cytosol | 2.7.1.50 | KDHFCO_06340 | -

Subsystem: thiamine salvage IV (yeast)